Organism: Homo sapiens

## Associated metabolites
PA(18:1(11Z)/20:4(5Z,8Z,11Z,13E)+=O(15)); PA(18:1(11Z)/20:4(5Z,8Z,11Z,13E)-OH(15S)); PA(18:1(11Z)/20:4(5Z,8Z,11Z,14Z)); PA(18:1(11Z)/20:4(5Z,8Z,11Z,14Z)-OH(16R)); PA(18:1(11Z)/20:4(5Z,8Z,11Z,14Z)-OH(17)); PA(18:1(11Z)/20:4(5Z,8Z,11Z,14Z)-OH(18R)); PA(18:1(11Z)/20:4(5Z,8Z,11Z,14Z)-OH(19S)); PA(18:1(11Z)/20:4(5Z,8Z,11Z,14Z)-OH(20)); PA(18:1(11Z)/20:4(6E,8Z,11Z,13E)-2OH(5S,15S)); PA(18:1(11Z)/20:4(6E,8Z,11Z,14Z)+=O(5)); PA(18:1(11Z)/20:4(6E,8Z,11Z,14Z)-OH(5S)); PA(18:1(11Z)/20:4(6Z,8E,10E,14Z)-2OH(5S,12R)); PA(18:1(11Z)/20:4(7E,9E,11Z,13E)-3OH(5S,6R,15S)); PA(18:1(11Z)/20:4(8Z,11Z,14Z,17Z)); PA(18:1(11Z)/20:4(8Z,11Z,14Z,17Z)-2OH(5S,6R)); PA(18:1(11Z)/20:5(5Z,8Z,10E,14Z,17Z)-OH(12)); PA(18:1(11Z)/20:5(5Z,8Z,11Z,14Z,16E)-OH(18)); PA(18:1(11Z)/20:5(5Z,8Z,11Z,14Z,16E)-OH(18R)); PA(18:1(11Z)/20:5(5Z,8Z,11Z,14Z,17Z)); PA(18:1(11Z)/20:5(6E,8Z,11Z,14Z,17Z)-OH(5)); PA(18:1(11Z)/20:5(7Z,9Z,11E,13E,17Z)-3OH(5,6,15)); PA(18:1(11Z)/22:0); PA(18:1(11Z)/22:1(13Z)); PA(18:1(11Z)/22:2(13Z,16Z)); PA(18:1(11Z)/22:4(7Z,10Z,13Z,16Z)); PA(18:1(11Z)/22:5(4Z,7Z,10Z,13Z,16Z)); PA(18:1(11Z)/22:5(4Z,7Z,10Z,13Z,19Z)-O(16,17)); PA(18:1(11Z)/22:5(7Z,10Z,13Z,16Z,19Z)); PA(18:1(11Z)/22:6(4Z,7Z,10Z,12E,16Z,19Z)-OH(14)); PA(18:1(11Z)/22:6(4Z,7Z,10Z,13E,15E,19Z)-OH(17)); PA(18:1(11Z)/22:6(4Z,7Z,10Z,13Z,16Z,19Z)); PA(18:1(11Z)/22:6(4Z,7Z,11E,13Z,15E,19Z)-2OH(10S,17)); PA(18:1(11Z)/22:6(4Z,8Z,10Z,13Z,16Z,19Z)-OH(7)); PA(18:1(11Z)/22:6(5Z,7Z,10Z,13Z,16Z,19Z)-OH(4)); PA(18:1(11Z)/22:6(5Z,8E,10Z,13Z,15E,19Z)-2OH(7S, 17S)); PA(18:1(11Z)/24:0); PA(18:1(11Z)/24:1(15Z)); PA(18:1(11Z)/5-iso PGF2VI); PA(18:1(11Z)/6 keto-PGF1alpha); PA(18:1(11Z)/LTE4); PA(18:1(11Z)/PGD1); PA(18:1(11Z)/PGD2); PA(18:1(11Z)/PGE1); PA(18:1(11Z)/PGE2); PA(18:1(11Z)/PGF1alpha); PA(18:1(11Z)/PGF2alpha); PA(18:1(11Z)/PGJ2); PA(18:1(11Z)/TXB2); PA(18:1(12Z)-2OH(9,10)/10:0); PA(18:1(12Z)-2OH(9,10)/12:0); PA(18:1(12Z)-2OH(9,10)/13:0); PA(18:1(12Z)-2OH(9,10)/14:0); PA(18:1(12Z)-2OH(9,10)/14:1(9Z)); PA(18:1(12Z)-2OH(9,10)/15:0); PA(18:1(12Z)-2OH(9,10)/16:0); PA(18:1(12Z)-2OH(9,10)/16:1(9Z)); PA(18:1(12Z)-2OH(9,10)/17:0); PA(18:1(12Z)-2OH(9,10)/18:0); PA(18:1(12Z)-2OH(9,10)/18:1(11Z)); PA(18:1(12Z)-2OH(9,10)/18:1(9Z)); PA(18:1(12Z)-2OH(9,10)/18:2(9Z,11Z)); PA(18:1(12Z)-2OH(9,10)/18:2(9Z,12Z)); PA(18:1(12Z)-2OH(9,10)/18:3(6Z,9Z,12Z)); PA(18:1(12Z)-2OH(9,10)/18:3(9Z,12Z,15Z)); PA(18:1(12Z)-2OH(9,10)/18:4(6Z,9Z,12Z,15Z)); PA(18:1(12Z)-2OH(9,10)/19:0); PA(18:1(12Z)-2OH(9,10)/19:2(10Z,13Z)); PA(18:1(12Z)-2OH(9,10)/20:0); PA(18:1(12Z)-2OH(9,10)/20:1(11Z)); PA(18:1(12Z)-2OH(9,10)/20:2(11Z,14Z)); PA(18:1(12Z)-2OH(9,10)/20:3(5Z,8Z,11Z)); PA(18:1(12Z)-2OH(9,10)/20:3(8Z,11Z,14Z)); PA(18:1(12Z)-2OH(9,10)/20:4(5Z,8Z,11Z,14Z)); PA(18:1(12Z)-2OH(9,10)/20:4(8Z,11Z,14Z,17Z)); PA(18:1(12Z)-2OH(9,10)/20:5(5Z,8Z,11Z,14Z,17Z)); PA(18:1(12Z)-2OH(9,10)/21:0); PA(18:1(12Z)-2OH(9,10)/22:0); PA(18:1(12Z)-2OH(9,10)/22:1(13Z)); PA(18:1(12Z)-2OH(9,10)/22:2(13Z,16Z)); PA(18:1(12Z)-2OH(9,10)/22:4(7Z,10Z,13Z,16Z)); PA(18:1(12Z)-2OH(9,10)/22:5(4Z,7Z,10Z,13Z,16Z)); PA(18:1(12Z)-2OH(9,10)/22:5(7Z,10Z,13Z,16Z,19Z)); PA(18:1(12Z)-2OH(9,10)/22:6(4Z,7Z,10Z,13Z,16Z,19Z)); PA(18:1(12Z)-2OH(9,10)/24:0); PA(18:1(12Z)-2OH(9,10)/24:1(15Z)); PA(18:1(12Z)-2OH(9,10)/2:0); PA(18:1(12Z)-2OH(9,10)/8:0); PA(18:1(12Z)-2OH(9,10)/a-13:0); PA(18:1(12Z)-2OH(9,10)/a-15:0); PA(18:1(12Z)-2OH(9,10)/a-17:0); PA(18:1(12Z)-2OH(9,10)/a-21:0); PA(18:1(12Z)-2OH(9,10)/a-25:0); PA(18:1(12Z)-2OH(9,10)/i-12:0); PA(18:1(12Z)-2OH(9,10)/i-13:0); PA(18:1(12Z)-2OH(9,10)/i-14:0); PA(18:1(12Z)-2OH(9,10)/i-15:0); PA(18:1(12Z)-2OH(9,10)/i-16:0); PA(18:1(12Z)-2OH(9,10)/i-17:0); PA(18:1(12Z)-2OH(9,10)/i-18:0); PA(18:1(12Z)-2OH(9,10)/i-19:0); PA(18:1(12Z)-2OH(9,10)/i-20:0); PA(18:1(12Z)-2OH(9,10)/i-21:0); PA(18:1(12Z)-2OH(9,10)/i-22:0); PA(18:1(12Z)-2OH(9,10)/i-24:0); PA(18:1(12Z)-2OH(9,10)/P-16:0); PA(18:1(12Z)-O(9S,10R)/10:0); PA(18:1(12Z)-O(9S,10R)/12:0); PA(18:1(12Z)-O(9S,10R)/13:0); PA(18:1(12Z)-O(9S,10R)/14:0); PA(18:1(12Z)-O(9S,10R)/14:1(9Z)); PA(18:1(12Z)-O(9S,10R)/15:0); PA(18:1(12Z)-O(9S,10R)/16:0); PA(18:1(12Z)-O(9S,10R)/16:1(9Z)); PA(18:1(12Z)-O(9S,10R)/17:0); PA(18:1(12Z)-O(9S,10R)/18:0); PA(18:1(12Z)-O(9S,10R)/18:1(11Z)); PA(18:1(12Z)-O(9S,10R)/18:1(9Z)); PA(18:1(12Z)-O(9S,10R)/18:2(9Z,11Z)); PA(18:1(12Z)-O(9S,10R)/18:2(9Z,12Z)); PA(18:1(12Z)-O(9S,10R)/18:3(6Z,9Z,12Z)); PA(18:1(12Z)-O(9S,10R)/18:3(9Z,12Z,15Z)); PA(18:1(12Z)-O(9S,10R)/18:4(6Z,9Z,12Z,15Z)); PA(18:1(12Z)-O(9S,10R)/19:0); PA(18:1(12Z)-O(9S,10R)/19:2(10Z,13Z)); PA(18:1(12Z)-O(9S,10R)/20:0); PA(18:1(12Z)-O(9S,10R)/20:1(11Z)); PA(18:1(12Z)-O(9S,10R)/20:2(11Z,14Z)); PA(18:1(12Z)-O(9S,10R)/20:3(5Z,8Z,11Z)); PA(18:1(12Z)-O(9S,10R)/20:3(8Z,11Z,14Z)); PA(18:1(12Z)-O(9S,10R)/20:4(5Z,8Z,11Z,14Z)); PA(18:1(12Z)-O(9S,10R)/20:4(8Z,11Z,14Z,17Z)); PA(18:1(12Z)-O(9S,10R)/20:5(5Z,8Z,11Z,14Z,17Z)); PA(18:1(12Z)-O(9S,10R)/21:0); PA(18:1(12Z)-O(9S,10R)/22:0); PA(18:1(12Z)-O(9S,10R)/22:1(13Z)); PA(18:1(12Z)-O(9S,10R)/22:2(13Z,16Z)); PA(18:1(12Z)-O(9S,10R)/22:4(7Z,10Z,13Z,16Z)); PA(18:1(12Z)-O(9S,10R)/22:5(4Z,7Z,10Z,13Z,16Z)); PA(18:1(12Z)-O(9S,10R)/22:5(7Z,10Z,13Z,16Z,19Z)); PA(18:1(12Z)-O(9S,10R)/22:6(4Z,7Z,10Z,13Z,16Z,19Z)); PA(18:1(12Z)-O(9S,10R)/24:0); PA(18:1(12Z)-O(9S,10R)/24:1(15Z)); PA(18:1(12Z)-O(9S,10R)/2:0); PA(18:1(12Z)-O(9S,10R)/8:0); PA(18:1(12Z)-O(9S,10R)/a-13:0); PA(18:1(12Z)-O(9S,10R)/a-15:0); PA(18:1(12Z)-O(9S,10R)/a-17:0); PA(18:1(12Z)-O(9S,10R)/a-21:0); PA(18:1(12Z)-O(9S,10R)/a-25:0); PA(18:1(12Z)-O(9S,10R)/i-12:0); PA(18:1(12Z)-O(9S,10R)/i-13:0); PA(18:1(12Z)-O(9S,10R)/i-14:0); PA(18:1(12Z)-O(9S,10R)/i-15:0); PA(18:1(12Z)-O(9S,10R)/i-16:0); PA(18:1(12Z)-O(9S,10R)/i-17:0); PA(18:1(12Z)-O(9S,10R)/i-18:0); PA(18:1(12Z)-O(9S,10R)/i-19:0); PA(18:1(12Z)-O(9S,10R)/i-20:0); PA(18:1(12Z)-O(9S,10R)/i-21:0); PA(18:1(12Z)-O(9S,10R)/i-22:0); PA(18:1(12Z)-O(9S,10R)/i-24:0); PA(18:1(12Z)-O(9S,10R)/P-16:0); PA(18:1(9Z)-O(12,13)/10:0); PA(18:1(9Z)-O(12,13)/12:0); PA(18:1(9Z)-O(12,13)/13:0); PA(18:1(9Z)-O(12,13)/14:0); PA(18:1(9Z)-O(12,13)/14:1(9Z)); PA(18:1(9Z)-O(12,13)/15:0); PA(18:1(9Z)-O(12,13)/16:0); PA(18:1(9Z)-O(12,13)/16:1(9Z)); PA(18:1(9Z)-O(12,13)/17:0); PA(18:1(9Z)-O(12,13)/18:0); PA(18:1(9Z)-O(12,13)/18:1(11Z)); PA(18:1(9Z)-O(12,13)/18:1(9Z)); PA(18:1(9Z)-O(12,13)/18:2(9Z,11Z)); PA(18:1(9Z)-O(12,13)/18:2(9Z,12Z)); PA(18:1(9Z)-O(12,13)/18:3(6Z,9Z,12Z)); PA(18:1(9Z)-O(12,13)/18:3(9Z,12Z,15Z)); PA(18:1(9Z)-O(12,13)/18:4(6Z,9Z,12Z,15Z)); PA(18:1(9Z)-O(12,13)/19:0); PA(18:1(9Z)-O(12,13)/19:2(10Z,13Z)); PA(18:1(9Z)-O(12,13)/20:0); PA(18:1(9Z)-O(12,13)/20:1(11Z)); PA(18:1(9Z)-O(12,13)/20:2(11Z,14Z)); PA(18:1(9Z)-O(12,13)/20:3(5Z,8Z,11Z)); PA(18:1(9Z)-O(12,13)/20:3(8Z,11Z,14Z)); PA(18:1(9Z)-O(12,13)/20:4(5Z,8Z,11Z,14Z)); PA(18:1(9Z)-O(12,13)/20:4(8Z,11Z,14Z,17Z)); PA(18:1(9Z)-O(12,13)/20:5(5Z,8Z,11Z,14Z,17Z)); PA(18:1(9Z)-O(12,13)/21:0); PA(18:1(9Z)-O(12,13)/22:0); PA(18:1(9Z)-O(12,13)/22:1(13Z)); PA(18:1(9Z)-O(12,13)/22:2(13Z,16Z)); PA(18:1(9Z)-O(12,13)/22:4(7Z,10Z,13Z,16Z)); PA(18:1(9Z)-O(12,13)/22:5(4Z,7Z,10Z,13Z,16Z)); PA(18:1(9Z)-O(12,13)/22:5(7Z,10Z,13Z,16Z,19Z)); PA(18:1(9Z)-O(12,13)/22:6(4Z,7Z,10Z,13Z,16Z,19Z)); PA(18:1(9Z)-O(12,13)/24:0); PA(18:1(9Z)-O(12,13)/24:1(15Z)); PA(18:1(9Z)-O(12,13)/2:0); PA(18:1(9Z)-O(12,13)/8:0); PA(18:1(9Z)-O(12,13)/a-13:0); PA(18:1(9Z)-O(12,13)/a-15:0); PA(18:1(9Z)-O(12,13)/a-17:0); PA(18:1(9Z)-O(12,13)/a-21:0); PA(18:1(9Z)-O(12,13)/a-25:0); PA(18:1(9Z)-O(12,13)/i-12:0); PA(18:1(9Z)-O(12,13)/i-13:0); PA(18:1(9Z)-O(12,13)/i-14:0); PA(18:1(9Z)-O(12,13)/i-15:0); PA(18:1(9Z)-O(12,13)/i-16:0); PA(18:1(9Z)-O(12,13)/i-17:0); PA(18:1(9Z)-O(12,13)/i-18:0); PA(18:1(9Z)-O(12,13)/i-19:0); PA(18:1(9Z)-O(12,13)/i-20:0); PA(18:1(9Z)-O(12,13)/i-21:0); PA(18:1(9Z)-O(12,13)/i-22:0); PA(18:1(9Z)-O(12,13)/i-24:0); PA(18:1(9Z)-O(12,13)/P-16:0); PA(18:1(9Z)/14:0); PA(18:1(9Z)/14:1(9Z)); PA(18:1(9Z)/15:0); PA(18:1(9Z)/16:0); PA(18:1(9Z)/16:1(9Z)); PA(18:1(9Z)/18:0); PA(18:1(9Z)/18:1(12Z)-2OH(9,10)); PA(18:1(9Z)/18:1(12Z)-O(9S,10R)); PA(18:1(9Z)/18:1(9Z)-O(12,13)); PA(18:1(9Z)/18:2(10E,12Z)+=O(9)); PA(18:1(9Z)/18:2(9Z,11E)+=O(13)); PA(18:1(9Z)/18:2(9Z,12Z)); PA(18:1(9Z)/18:3(10,12,15)-OH(9)); PA(18:1(9Z)/18:3(6Z,9Z,12Z)); PA(18:1(9Z)/18:3(9,11,15)-OH(13)); PA(18:1(9Z)/18:3(9Z,12Z,15Z)); PA(18:1(9Z)/18:4(6Z,9Z,12Z,15Z)); PA(18:1(9Z)/20:0); PA(18:1(9Z)/20:1(11Z)); PA(18:1(9Z)/20:2(11Z,14Z)); PA(18:1(9Z)/20:3(5Z,11Z,14Z)-O(8,9)); PA(18:1(9Z)/20:3(5Z,8Z,11Z)); PA(18:1(9Z)/20:3(5Z,8Z,11Z)-O(14R,15S)); PA(18:1(9Z)/20:3(5Z,8Z,14Z)-O(11S,12R)); PA(18:1(9Z)/20:3(6,8,11)-OH(5)); PA(18:1(9Z)/20:3(8Z,11Z,14Z)); PA(18:1(9Z)/20:3(8Z,11Z,14Z)-2OH(5,6)); PA(18:1(9Z)/20:3(8Z,11Z,14Z)-O(5,6)); PA(18:1(9Z)/20:4(5E,8Z,12Z,14Z)-OH(11R)); PA(18:1(9Z)/20:4(5Z,7E,11Z,14Z)-OH(9)); PA(18:1(9Z)/20:4(5Z,8Z,10E,14Z)-OH(12S)); PA(18:1(9Z)/20:4(5Z,8Z,11Z,13E)+=O(15)); PA(18:1(9Z)/20:4(5Z,8Z,11Z,13E)-OH(15S)); PA(18:1(9Z)/20:4(5Z,8Z,11Z,14Z)); PA(18:1(9Z)/20:4(5Z,8Z,11Z,14Z)-OH(16R)); PA(18:1(9Z)/20:4(5Z,8Z,11Z,14Z)-OH(17)); PA(18:1(9Z)/20:4(5Z,8Z,11Z,14Z)-OH(18R)); PA(18:1(9Z)/20:4(5Z,8Z,11Z,14Z)-OH(19S)); PA(18:1(9Z)/20:4(5Z,8Z,11Z,14Z)-OH(20)); PA(18:1(9Z)/20:4(6E,8Z,11Z,13E)-2OH(5S,15S)); PA(18:1(9Z)/20:4(6E,8Z,11Z,14Z)+=O(5)); PA(18:1(9Z)/20:4(6E,8Z,11Z,14Z)-OH(5S)); PA(18:1(9Z)/20:4(6Z,8E,10E,14Z)-2OH(5S,12R)); PA(18:1(9Z)/20:4(7E,9E,11Z,13E)-3OH(5S,6R,15S)); PA(18:1(9Z)/20:4(8Z,11Z,14Z,17Z)); PA(18:1(9Z)/20:4(8Z,11Z,14Z,17Z)-2OH(5S,6R)); PA(18:1(9Z)/20:5(5Z,8Z,10E,14Z,17Z)-OH(12)); PA(18:1(9Z)/20:5(5Z,8Z,11Z,14Z,16E)-OH(18)); PA(18:1(9Z)/20:5(5Z,8Z,11Z,14Z,16E)-OH(18R)); PA(18:1(9Z)/20:5(5Z,8Z,11Z,14Z,17Z)); PA(18:1(9Z)/20:5(6E,8Z,11Z,14Z,17Z)-OH(5)); PA(18:1(9Z)/20:5(7Z,9Z,11E,13E,17Z)-3OH(5,6,15)); PA(18:1(9Z)/22:0); PA(18:1(9Z)/22:1(13Z)); PA(18:1(9Z)/22:2(13Z,16Z)); PA(18:1(9Z)/22:4(7Z,10Z,13Z,16Z)); PA(18:1(9Z)/22:5(4Z,7Z,10Z,13Z,16Z)); PA(18:1(9Z)/22:5(4Z,7Z,10Z,13Z,19Z)-O(16,17)); PA(18:1(9Z)/22:5(7Z,10Z,13Z,16Z,19Z)); PA(18:1(9Z)/22:6(4Z,7Z,10Z,12E,16Z,19Z)-OH(14)); PA(18:1(9Z)/22:6(4Z,7Z,10Z,13E,15E,19Z)-OH(17)); PA(18:1(9Z)/22:6(4Z,7Z,10Z,13Z,16Z,19Z)); PA(18:1(9Z)/22:6(4Z,7Z,11E,13Z,15E,19Z)-2OH(10S,17)); PA(18:1(9Z)/22:6(4Z,8Z,10Z,13Z,16Z,19Z)-OH(7)); PA(18:1(9Z)/22:6(5Z,7Z,10Z,13Z,16Z,19Z)-OH(4)); PA(18:1(9Z)/22:6(5Z,8E,10Z,13Z,15E,19Z)-2OH(7S, 17S)); PA(18:1(9Z)/24:0); PA(18:1(9Z)/24:1(15Z)); PA(18:1(9Z)/5-iso PGF2VI); PA(18:1(9Z)/6 keto-PGF1alpha); PA(18:1(9Z)/LTE4); PA(18:1(9Z)/PGD1); PA(18:1(9Z)/PGD2); PA(18:1(9Z)/PGE1); PA(18:1(9Z)/PGE2); PA(18:1(9Z)/PGF1alpha); PA(18:1(9Z)/PGF2alpha); PA(18:1(9Z)/PGJ2); PA(18:1(9Z)/TXB2); PA(18:2(10E,12Z)+=O(9)/10:0); PA(18:2(10E,12Z)+=O(9)/12:0); PA(18:2(10E,12Z)+=O(9)/13:0); PA(18:2(10E,12Z)+=O(9)/14:0); PA(18:2(10E,12Z)+=O(9)/14:1(9Z)); PA(18:2(10E,12Z)+=O(9)/15:0); PA(18:2(10E,12Z)+=O(9)/16:0); PA(18:2(10E,12Z)+=O(9)/16:1(9Z)); PA(18:2(10E,12Z)+=O(9)/17:0); PA(18:2(10E,12Z)+=O(9)/18:0); PA(18:2(10E,12Z)+=O(9)/18:1(11Z)); PA(18:2(10E,12Z)+=O(9)/18:1(9Z)); PA(18:2(10E,12Z)+=O(9)/18:2(9Z,11Z)); PA(18:2(10E,12Z)+=O(9)/18:2(9Z,12Z)); PA(18:2(10E,12Z)+=O(9)/18:3(6Z,9Z,12Z)); PA(18:2(10E,12Z)+=O(9)/18:3(9Z,12Z,15Z)); PA(18:2(10E,12Z)+=O(9)/18:4(6Z,9Z,12Z,15Z)); PA(18:2(10E,12Z)+=O(9)/19:0); PA(18:2(10E,12Z)+=O(9)/19:2(10Z,13Z)); PA(18:2(10E,12Z)+=O(9)/20:0); PA(18:2(10E,12Z)+=O(9)/20:1(11Z)); PA(18:2(10E,12Z)+=O(9)/20:2(11Z,14Z)); PA(18:2(10E,12Z)+=O(9)/20:3(5Z,8Z,11Z)); PA(18:2(10E,12Z)+=O(9)/20:3(8Z,11Z,14Z)); PA(18:2(10E,12Z)+=O(9)/20:4(5Z,8Z,11Z,14Z)); PA(18:2(10E,12Z)+=O(9)/20:4(8Z,11Z,14Z,17Z)); PA(18:2(10E,12Z)+=O(9)/20:5(5Z,8Z,11Z,14Z,17Z)); PA(18:2(10E,12Z)+=O(9)/21:0); PA(18:2(10E,12Z)+=O(9)/22:0); PA(18:2(10E,12Z)+=O(9)/22:1(13Z)); PA(18:2(10E,12Z)+=O(9)/22:2(13Z,16Z)); PA(18:2(10E,12Z)+=O(9)/22:4(7Z,10Z,13Z,16Z)); PA(18:2(10E,12Z)+=O(9)/22:5(4Z,7Z,10Z,13Z,16Z)); PA(18:2(10E,12Z)+=O(9)/22:5(7Z,10Z,13Z,16Z,19Z)); PA(18:2(10E,12Z)+=O(9)/22:6(4Z,7Z,10Z,13Z,16Z,19Z)); PA(18:2(10E,12Z)+=O(9)/24:0); PA(18:2(10E,12Z)+=O(9)/24:1(15Z)); PA(18:2(10E,12Z)+=O(9)/2:0); PA(18:2(10E,12Z)+=O(9)/8:0); PA(18:2(10E,12Z)+=O(9)/a-13:0); PA(18:2(10E,12Z)+=O(9)/a-15:0); PA(18:2(10E,12Z)+=O(9)/a-17:0); PA(18:2(10E,12Z)+=O(9)/a-21:0); PA(18:2(10E,12Z)+=O(9)/a-25:0); PA(18:2(10E,12Z)+=O(9)/i-12:0); PA(18:2(10E,12Z)+=O(9)/i-13:0); PA(18:2(10E,12Z)+=O(9)/i-14:0); PA(18:2(10E,12Z)+=O(9)/i-15:0); PA(18:2(10E,12Z)+=O(9)/i-16:0); PA(18:2(10E,12Z)+=O(9)/i-17:0); PA(18:2(10E,12Z)+=O(9)/i-18:0); PA(18:2(10E,12Z)+=O(9)/i-19:0); PA(18:2(10E,12Z)+=O(9)/i-20:0); PA(18:2(10E,12Z)+=O(9)/i-21:0); PA(18:2(10E,12Z)+=O(9)/i-22:0); PA(18:2(10E,12Z)+=O(9)/i-24:0); PA(18:2(10E,12Z)+=O(9)/P-16:0); PA(18:2(9Z,11E)+=O(13)/10:0); PA(18:2(9Z,11E)+=O(13)/12:0); PA(18:2(9Z,11E)+=O(13)/13:0); PA(18:2(9Z,11E)+=O(13)/14:0); PA(18:2(9Z,11E)+=O(13)/14:1(9Z)); PA(18:2(9Z,11E)+=O(13)/15:0); PA(18:2(9Z,11E)+=O(13)/16:0); PA(18:2(9Z,11E)+=O(13)/16:1(9Z)); PA(18:2(9Z,11E)+=O(13)/17:0); PA(18:2(9Z,11E)+=O(13)/18:0); PA(18:2(9Z,11E)+=O(13)/18:1(11Z)); PA(18:2(9Z,11E)+=O(13)/18:1(9Z)); PA(18:2(9Z,11E)+=O(13)/18:2(9Z,11Z)); PA(18:2(9Z,11E)+=O(13)/18:2(9Z,12Z)); PA(18:2(9Z,11E)+=O(13)/18:3(6Z,9Z,12Z)); PA(18:2(9Z,11E)+=O(13)/18:3(9Z,12Z,15Z)); PA(18:2(9Z,11E)+=O(13)/18:4(6Z,9Z,12Z,15Z)); PA(18:2(9Z,11E)+=O(13)/19:0); PA(18:2(9Z,11E)+=O(13)/19:2(10Z,13Z)); PA(18:2(9Z,11E)+=O(13)/20:0); PA(18:2(9Z,11E)+=O(13)/20:1(11Z)); PA(18:2(9Z,11E)+=O(13)/20:2(11Z,14Z)); PA(18:2(9Z,11E)+=O(13)/20:3(5Z,8Z,11Z)); PA(18:2(9Z,11E)+=O(13)/20:3(8Z,11Z,14Z)); PA(18:2(9Z,11E)+=O(13)/20:4(5Z,8Z,11Z,14Z)); PA(18:2(9Z,11E)+=O(13)/20:4(8Z,11Z,14Z,17Z)); PA(18:2(9Z,11E)+=O(13)/20:5(5Z,8Z,11Z,14Z,17Z)); PA(18:2(9Z,11E)+=O(13)/21:0); PA(18:2(9Z,11E)+=O(13)/22:0); PA(18:2(9Z,11E)+=O(13)/22:1(13Z)); PA(18:2(9Z,11E)+=O(13)/22:2(13Z,16Z)); PA(18:2(9Z,11E)+=O(13)/22:4(7Z,10Z,13Z,16Z)); PA(18:2(9Z,11E)+=O(13)/22:5(4Z,7Z,10Z,13Z,16Z)); PA(18:2(9Z,11E)+=O(13)/22:5(7Z,10Z,13Z,16Z,19Z)); PA(18:2(9Z,11E)+=O(13)/22:6(4Z,7Z,10Z,13Z,16Z,19Z)); PA(18:2(9Z,11E)+=O(13)/24:0); PA(18:2(9Z,11E)+=O(13)/24:1(15Z)); PA(18:2(9Z,11E)+=O(13)/2:0); PA(18:2(9Z,11E)+=O(13)/8:0); PA(18:2(9Z,11E)+=O(13)/a-13:0); PA(18:2(9Z,11E)+=O(13)/a-15:0); PA(18:2(9Z,11E)+=O(13)/a-17:0); PA(18:2(9Z,11E)+=O(13)/a-21:0); PA(18:2(9Z,11E)+=O(13)/a-25:0); PA(18:2(9Z,11E)+=O(13)/i-12:0); PA(18:2(9Z,11E)+=O(13)/i-13:0); PA(18:2(9Z,11E)+=O(13)/i-14:0); PA(18:2(9Z,11E)+=O(13)/i-15:0); PA(18:2(9Z,11E)+=O(13)/i-16:0); PA(18:2(9Z,11E)+=O(13)/i-17:0); PA(18:2(9Z,11E)+=O(13)/i-18:0); PA(18:2(9Z,11E)+=O(13)/i-19:0); PA(18:2(9Z,11E)+=O(13)/i-20:0); PA(18:2(9Z,11E)+=O(13)/i-21:0); PA(18:2(9Z,11E)+=O(13)/i-22:0); PA(18:2(9Z,11E)+=O(13)/i-24:0); PA(18:2(9Z,11E)+=O(13)/P-16:0); PA(18:2(9Z,11Z)/18:1(12Z)-2OH(9,10)); PA(18:2(9Z,11Z)/18:1(12Z)-O(9S,10R)); PA(18:2(9Z,11Z)/18:1(9Z)-O(12,13)); PA(18:2(9Z,11Z)/18:2(10E,12Z)+=O(9)); PA(18:2(9Z,11Z)/18:2(9Z,11E)+=O(13)); PA(18:2(9Z,11Z)/18:3(10,12,15)-OH(9)); PA(18:2(9Z,11Z)/18:3(9,11,15)-OH(13)); PA(18:2(9Z,11Z)/20:3(5Z,11Z,14Z)-O(8,9)); PA(18:2(9Z,11Z)/20:3(5Z,8Z,11Z)-O(14R,15S)); PA(18:2(9Z,11Z)/20:3(5Z,8Z,14Z)-O(11S,12R)); PA(18:2(9Z,11Z)/20:3(6,8,11)-OH(5)); PA(18:2(9Z,11Z)/20:3(8Z,11Z,14Z)-2OH(5,6)); PA(18:2(9Z,11Z)/20:3(8Z,11Z,14Z)-O(5,6)); PA(18:2(9Z,11Z)/20:4(5E,8Z,12Z,14Z)-OH(11R)); PA(18:2(9Z,11Z)/20:4(5Z,7E,11Z,14Z)-OH(9)); PA(18:2(9Z,11Z)/20:4(5Z,8Z,10E,14Z)-OH(12S)); PA(18:2(9Z,11Z)/20:4(5Z,8Z,11Z,13E)+=O(15)); PA(18:2(9Z,11Z)/20:4(5Z,8Z,11Z,13E)-OH(15S)); PA(18:2(9Z,11Z)/20:4(5Z,8Z,11Z,14Z)-OH(16R)); PA(18:2(9Z,11Z)/20:4(5Z,8Z,11Z,14Z)-OH(17)); PA(18:2(9Z,11Z)/20:4(5Z,8Z,11Z,14Z)-OH(18R)); PA(18:2(9Z,11Z)/20:4(5Z,8Z,11Z,14Z)-OH(19S)); PA(18:2(9Z,11Z)/20:4(5Z,8Z,11Z,14Z)-OH(20)); PA(18:2(9Z,11Z)/20:4(6E,8Z,11Z,13E)-2OH(5S,15S)); PA(18:2(9Z,11Z)/20:4(6E,8Z,11Z,14Z)+=O(5)); PA(18:2(9Z,11Z)/20:4(6E,8Z,11Z,14Z)-OH(5S)); PA(18:2(9Z,11Z)/20:4(6Z,8E,10E,14Z)-2OH(5S,12R)); PA(18:2(9Z,11Z)/20:4(7E,9E,11Z,13E)-3OH(5S,6R,15S)); PA(18:2(9Z,11Z)/20:4(8Z,11Z,14Z,17Z)-2OH(5S,6R)); PA(18:2(9Z,11Z)/20:5(5Z,8Z,10E,14Z,17Z)-OH(12)); PA(18:2(9Z,11Z)/20:5(5Z,8Z,11Z,14Z,16E)-OH(18)); PA(18:2(9Z,11Z)/20:5(5Z,8Z,11Z,14Z,16E)-OH(18R)); PA(18:2(9Z,11Z)/20:5(6E,8Z,11Z,14Z,17Z)-OH(5)); PA(18:2(9Z,11Z)/20:5(7Z,9Z,11E,13E,17Z)-3OH(5,6,15)); PA(18:2(9Z,11Z)/22:5(4Z,7Z,10Z,13Z,19Z)-O(16,17)); PA(18:2(9Z,11Z)/22:6(4Z,7Z,10Z,12E,16Z,19Z)-OH(14)); PA(18:2(9Z,11Z)/22:6(4Z,7Z,10Z,13E,15E,19Z)-OH(17)); PA(18:2(9Z,11Z)/22:6(4Z,7Z,11E,13Z,15E,19Z)-2OH(10S,17)); PA(18:2(9Z,11Z)/22:6(4Z,8Z,10Z,13Z,16Z,19Z)-OH(7)); PA(18:2(9Z,11Z)/22:6(5Z,7Z,10Z,13Z,16Z,19Z)-OH(4)); PA(18:2(9Z,11Z)/22:6(5Z,8E,10Z,13Z,15E,19Z)-2OH(7S, 17S)); PA(18:2(9Z,11Z)/5-iso PGF2VI); PA(18:2(9Z,11Z)/6 keto-PGF1alpha); PA(18:2(9Z,11Z)/LTE4); PA(18:2(9Z,11Z)/PGD1); PA(18:2(9Z,11Z)/PGD2); PA(18:2(9Z,11Z)/PGE1); PA(18:2(9Z,11Z)/PGE2); PA(18:2(9Z,11Z)/PGF1alpha); PA(18:2(9Z,11Z)/PGF2alpha); PA(18:2(9Z,11Z)/PGJ2); PA(18:2(9Z,11Z)/TXB2); PA(18:2(9Z,12Z)/14:0); PA(18:2(9Z,12Z)/14:1(9Z)); PA(18:2(9Z,12Z)/15:0); PA(18:2(9Z,12Z)/16:0); PA(18:2(9Z,12Z)/16:1(9Z)); PA(18:2(9Z,12Z)/18:0); PA(18:2(9Z,12Z)/18:1(11Z)); PA(18:2(9Z,12Z)/18:1(12Z)-2OH(9,10)); PA(18:2(9Z,12Z)/18:1(12Z)-O(9S,10R)); PA(18:2(9Z,12Z)/18:1(9Z)); PA(18:2(9Z,12Z)/18:1(9Z)-O(12,13)); PA(18:2(9Z,12Z)/18:2(10E,12Z)+=O(9)); PA(18:2(9Z,12Z)/18:2(9Z,11E)+=O(13)); PA(18:2(9Z,12Z)/18:2(9Z,12Z)); PA(18:2(9Z,12Z)/18:3(10,12,15)-OH(9)); PA(18:2(9Z,12Z)/18:3(6Z,9Z,12Z)); PA(18:2(9Z,12Z)/18:3(9,11,15)-OH(13)); PA(18:2(9Z,12Z)/18:3(9Z,12Z,15Z)); PA(18:2(9Z,12Z)/18:4(6Z,9Z,12Z,15Z)); PA(18:2(9Z,12Z)/20:0); PA(18:2(9Z,12Z)/20:1(11Z)); PA(18:2(9Z,12Z)/20:2(11Z,14Z)); PA(18:2(9Z,12Z)/20:3(5Z,11Z,14Z)-O(8,9)); PA(18:2(9Z,12Z)/20:3(5Z,8Z,11Z)); PA(18:2(9Z,12Z)/20:3(5Z,8Z,11Z)-O(14R,15S)); PA(18:2(9Z,12Z)/20:3(5Z,8Z,14Z)-O(11S,12R)); PA(18:2(9Z,12Z)/20:3(6,8,11)-OH(5)); PA(18:2(9Z,12Z)/20:3(8Z,11Z,14Z)); PA(18:2(9Z,12Z)/20:3(8Z,11Z,14Z)-2OH(5,6)); PA(18:2(9Z,12Z)/20:3(8Z,11Z,14Z)-O(5,6)); PA(18:2(9Z,12Z)/20:4(5E,8Z,12Z,14Z)-OH(11R)); PA(18:2(9Z,12Z)/20:4(5Z,7E,11Z,14Z)-OH(9)); PA(18:2(9Z,12Z)/20:4(5Z,8Z,10E,14Z)-OH(12S)); PA(18:2(9Z,12Z)/20:4(5Z,8Z,11Z,13E)+=O(15)); PA(18:2(9Z,12Z)/20:4(5Z,8Z,11Z,13E)-OH(15S)); PA(18:2(9Z,12Z)/20:4(5Z,8Z,11Z,14Z)); PA(18:2(9Z,12Z)/20:4(5Z,8Z,11Z,14Z)-OH(16R)); PA(18:2(9Z,12Z)/20:4(5Z,8Z,11Z,14Z)-OH(17)); PA(18:2(9Z,12Z)/20:4(5Z,8Z,11Z,14Z)-OH(18R)); PA(18:2(9Z,12Z)/20:4(5Z,8Z,11Z,14Z)-OH(19S)); PA(18:2(9Z,12Z)/20:4(5Z,8Z,11Z,14Z)-OH(20)); PA(18:2(9Z,12Z)/20:4(6E,8Z,11Z,13E)-2OH(5S,15S)); PA(18:2(9Z,12Z)/20:4(6E,8Z,11Z,14Z)+=O(5)); PA(18:2(9Z,12Z)/20:4(6E,8Z,11Z,14Z)-OH(5S)); PA(18:2(9Z,12Z)/20:4(6Z,8E,10E,14Z)-2OH(5S,12R)); PA(18:2(9Z,12Z)/20:4(7E,9E,11Z,13E)-3OH(5S,6R,15S)); PA(18:2(9Z,12Z)/20:4(8Z,11Z,14Z,17Z)); PA(18:2(9Z,12Z)/20:4(8Z,11Z,14Z,17Z)-2OH(5S,6R)); PA(18:2(9Z,12Z)/20:5(5Z,8Z,10E,14Z,17Z)-OH(12)); PA(18:2(9Z,12Z)/20:5(5Z,8Z,11Z,14Z,16E)-OH(18)); PA(18:2(9Z,12Z)/20:5(5Z,8Z,11Z,14Z,16E)-OH(18R)); PA(18:2(9Z,12Z)/20:5(5Z,8Z,11Z,14Z,17Z)); PA(18:2(9Z,12Z)/20:5(6E,8Z,11Z,14Z,17Z)-OH(5)); PA(18:2(9Z,12Z)/20:5(7Z,9Z,11E,13E,17Z)-3OH(5,6,15)); PA(18:2(9Z,12Z)/22:0); PA(18:2(9Z,12Z)/22:1(13Z)); PA(18:2(9Z,12Z)/22:2(13Z,16Z)); PA(18:2(9Z,12Z)/22:4(7Z,10Z,13Z,16Z)); PA(18:2(9Z,12Z)/22:5(4Z,7Z,10Z,13Z,16Z)); PA(18:2(9Z,12Z)/22:5(4Z,7Z,10Z,13Z,19Z)-O(16,17)); PA(18:2(9Z,12Z)/22:5(7Z,10Z,13Z,16Z,19Z)); PA(18:2(9Z,12Z)/22:6(4Z,7Z,10Z,12E,16Z,19Z)-OH(14)); PA(18:2(9Z,12Z)/22:6(4Z,7Z,10Z,13E,15E,19Z)-OH(17)); PA(18:2(9Z,12Z)/22:6(4Z,7Z,10Z,13Z,16Z,19Z)); PA(18:2(9Z,12Z)/22:6(4Z,7Z,11E,13Z,15E,19Z)-2OH(10S,17)); PA(18:2(9Z,12Z)/22:6(4Z,8Z,10Z,13Z,16Z,19Z)-OH(7)); PA(18:2(9Z,12Z)/22:6(5Z,7Z,10Z,13Z,16Z,19Z)-OH(4)); PA(18:2(9Z,12Z)/22:6(5Z,8E,10Z,13Z,15E,19Z)-2OH(7S, 17S)); PA(18:2(9Z,12Z)/24:0); PA(18:2(9Z,12Z)/24:1(15Z)); PA(18:2(9Z,12Z)/5-iso PGF2VI); PA(18:2(9Z,12Z)/6 keto-PGF1alpha); PA(18:2(9Z,12Z)/LTE4); PA(18:2(9Z,12Z)/PGD1); PA(18:2(9Z,12Z)/PGD2); PA(18:2(9Z,12Z)/PGE1); PA(18:2(9Z,12Z)/PGE2); PA(18:2(9Z,12Z)/PGF1alpha); PA(18:2(9Z,12Z)/PGF2alpha); PA(18:2(9Z,12Z)/PGJ2); PA(18:2(9Z,12Z)/TXB2); PA(18:3(10,12,15)-OH(9)/10:0); PA(18:3(10,12,15)-OH(9)/12:0); PA(18:3(10,12,15)-OH(9)/13:0); PA(18:3(10,12,15)-OH(9)/14:0); PA(18:3(10,12,15)-OH(9)/14:1(9Z)); PA(18:3(10,12,15)-OH(9)/15:0); PA(18:3(10,12,15)-OH(9)/16:0); PA(18:3(10,12,15)-OH(9)/16:1(9Z)); PA(18:3(10,12,15)-OH(9)/17:0); PA(18:3(10,12,15)-OH(9)/18:0); PA(18:3(10,12,15)-OH(9)/18:1(11Z)); PA(18:3(10,12,15)-OH(9)/18:1(9Z)); PA(18:3(10,12,15)-OH(9)/18:2(9Z,11Z)); PA(18:3(10,12,15)-OH(9)/18:2(9Z,12Z)); PA(18:3(10,12,15)-OH(9)/18:3(6Z,9Z,12Z)); PA(18:3(10,12,15)-OH(9)/18:3(9Z,12Z,15Z)); PA(18:3(10,12,15)-OH(9)/18:4(6Z,9Z,12Z,15Z)); PA(18:3(10,12,15)-OH(9)/19:0); PA(18:3(10,12,15)-OH(9)/19:2(10Z,13Z)); PA(18:3(10,12,15)-OH(9)/20:0); PA(18:3(10,12,15)-OH(9)/20:1(11Z)); PA(18:3(10,12,15)-OH(9)/20:2(11Z,14Z)); PA(18:3(10,12,15)-OH(9)/20:3(5Z,8Z,11Z)); PA(18:3(10,12,15)-OH(9)/20:3(8Z,11Z,14Z)); PA(18:3(10,12,15)-OH(9)/20:4(5Z,8Z,11Z,14Z)); PA(18:3(10,12,15)-OH(9)/20:4(8Z,11Z,14Z,17Z)); PA(18:3(10,12,15)-OH(9)/20:5(5Z,8Z,11Z,14Z,17Z)); PA(18:3(10,12,15)-OH(9)/21:0); PA(18:3(10,12,15)-OH(9)/22:0); PA(18:3(10,12,15)-OH(9)/22:1(13Z)); PA(18:3(10,12,15)-OH(9)/22:2(13Z,16Z)); PA(18:3(10,12,15)-OH(9)/22:4(7Z,10Z,13Z,16Z)); PA(18:3(10,12,15)-OH(9)/22:5(4Z,7Z,10Z,13Z,16Z)); PA(18:3(10,12,15)-OH(9)/22:5(7Z,10Z,13Z,16Z,19Z)); PA(18:3(10,12,15)-OH(9)/22:6(4Z,7Z,10Z,13Z,16Z,19Z)); PA(18:3(10,12,15)-OH(9)/24:0); PA(18:3(10,12,15)-OH(9)/24:1(15Z)); PA(18:3(10,12,15)-OH(9)/2:0); PA(18:3(10,12,15)-OH(9)/8:0); PA(18:3(10,12,15)-OH(9)/a-13:0); PA(18:3(10,12,15)-OH(9)/a-15:0); PA(18:3(10,12,15)-OH(9)/a-17:0); PA(18:3(10,12,15)-OH(9)/a-21:0); PA(18:3(10,12,15)-OH(9)/a-25:0); PA(18:3(10,12,15)-OH(9)/i-12:0); PA(18:3(10,12,15)-OH(9)/i-13:0); PA(18:3(10,12,15)-OH(9)/i-14:0); PA(18:3(10,12,15)-OH(9)/i-15:0); PA(18:3(10,12,15)-OH(9)/i-16:0); PA(18:3(10,12,15)-OH(9)/i-17:0); PA(18:3(10,12,15)-OH(9)/i-18:0); PA(18:3(10,12,15)-OH(9)/i-19:0); PA(18:3(10,12,15)-OH(9)/i-20:0); PA(18:3(10,12,15)-OH(9)/i-21:0); PA(18:3(10,12,15)-OH(9)/i-22:0); PA(18:3(10,12,15)-OH(9)/i-24:0); PA(18:3(10,12,15)-OH(9)/P-16:0); PA(18:3(6Z,9Z,12Z)/14:0); PA(18:3(6Z,9Z,12Z)/14:1(9Z)); PA(18:3(6Z,9Z,12Z)/15:0); PA(18:3(6Z,9Z,12Z)/16:0); PA(18:3(6Z,9Z,12Z)/16:1(9Z)); PA(18:3(6Z,9Z,12Z)/18:0); PA(18:3(6Z,9Z,12Z)/18:1(11Z)); PA(18:3(6Z,9Z,12Z)/18:1(12Z)-2OH(9,10)); PA(18:3(6Z,9Z,12Z)/18:1(12Z)-O(9S,10R)); PA(18:3(6Z,9Z,12Z)/18:1(9Z)); PA(18:3(6Z,9Z,12Z)/18:1(9Z)-O(12,13)); PA(18:3(6Z,9Z,12Z)/18:2(10E,12Z)+=O(9)); PA(18:3(6Z,9Z,12Z)/18:2(9Z,11E)+=O(13)); PA(18:3(6Z,9Z,12Z)/18:2(9Z,12Z)); PA(18:3(6Z,9Z,12Z)/18:3(10,12,15)-OH(9)); PA(18:3(6Z,9Z,12Z)/18:3(6Z,9Z,12Z)); PA(18:3(6Z,9Z,12Z)/18:3(9Z,12Z,15Z)); PA(18:3(6Z,9Z,12Z)/18:4(6Z,9Z,12Z,15Z)); PA(18:3(6Z,9Z,12Z)/20:0); PA(18:3(6Z,9Z,12Z)/20:1(11Z)); PA(18:3(6Z,9Z,12Z)/20:2(11Z,14Z)); PA(18:3(6Z,9Z,12Z)/20:3(5Z,11Z,14Z)-O(8,9)); PA(18:3(6Z,9Z,12Z)/20:3(5Z,8Z,11Z)); PA(18:3(6Z,9Z,12Z)/20:3(5Z,8Z,11Z)-O(14R,15S)); PA(18:3(6Z,9Z,12Z)/20:3(5Z,8Z,14Z)-O(11S,12R)); PA(18:3(6Z,9Z,12Z)/20:3(6,8,11)-OH(5)); PA(18:3(6Z,9Z,12Z)/20:3(8Z,11Z,14Z)); PA(18:3(6Z,9Z,12Z)/20:3(8Z,11Z,14Z)-2OH(5,6)); PA(18:3(6Z,9Z,12Z)/20:3(8Z,11Z,14Z)-O(5,6)); PA(18:3(6Z,9Z,12Z)/20:4(5E,8Z,12Z,14Z)-OH(11R)); PA(18:3(6Z,9Z,12Z)/20:4(5Z,7E,11Z,14Z)-OH(9)); PA(18:3(6Z,9Z,12Z)/20:4(5Z,8Z,10E,14Z)-OH(12S)); PA(18:3(6Z,9Z,12Z)/20:4(5Z,8Z,11Z,13E)+=O(15)); PA(18:3(6Z,9Z,12Z)/20:4(5Z,8Z,11Z,13E)-OH(15S)); PA(18:3(6Z,9Z,12Z)/20:4(5Z,8Z,11Z,14Z)); PA(18:3(6Z,9Z,12Z)/20:4(5Z,8Z,11Z,14Z)-OH(16R)); PA(18:3(6Z,9Z,12Z)/20:4(5Z,8Z,11Z,14Z)-OH(17)); PA(18:3(6Z,9Z,12Z)/20:4(5Z,8Z,11Z,14Z)-OH(18R))

Protein: Probable phospholipid-transporting ATPase IF (gene ATP11B, UniProt Q9Y2G3, HMDBP01485, locus 3q27); also called ATPase IR, ATPase class VI type 11B (part 13 of 22)